# Cardiolipin Biosynthesis CL(15:0/i-18:0/19:0/21:0) (SMP0301364)

Organism: Mus musculus
Category: Metabolite Pathway / Metabolic

## Reactions among these elements
1. Dihydroxyacetone phosphate + NADH => Glycerol 3-phosphate + NAD; catalysed by Glycerol-3-phosphate dehydrogenase [NAD(+)], cytoplasmic (Gpd1)
2. CDP-DG(15:0/15:0) + Glycerol 3-phosphate => PGP(15:0/15:0) + Cytidine monophosphate; catalysed by CDP-diacylglycerol--glycerol-3-phosphate 3-phosphatidyltransferase, mitochondrial

## Proteins
Glycerol-3-phosphate dehydrogenase [NAD(+)], cytoplasmic (Gpd1, P13707); Glycerol-3-phosphate dehydrogenase [NAD(+)], cytoplasmic (Gpd1, Q5DTS5); 1-Acyl-sn-glycerol-3-phosphate acyltransferase epsilon (Agpat5, Q9D1E8); 1-acyl-sn-glycerol-3-phosphate acyltransferase epsilon (Agpat5, Q8CGN6); Phosphatidate cytidylyltransferase 2 (Cds2, Q99L43); Phosphatidate cytidylyltransferase 2 (Cds2, Q6NSU1); CDP-diacylglycerol--glycerol-3-phosphate 3-phosphatidyltransferase, mitochondrial (Pgs1, Q8BHF7); CDP-diacylglycerol--glycerol-3-phosphate 3-phosphatidyltransferase, mitochondrial (Pgs1, Q8R4R7); Phosphatidylglycerophosphatase and protein-tyrosine phosphatase 1 (Ptpmt1, Q66GT5); Phosphatidylglycerophosphatase and protein-tyrosine phosphatase 1 (Ptpmt1, Q9D622); Glycerol-3-phosphate acyltransferase; Cardiolipin synthase

## Genes in the diagram
Gpam, Crls1

## Metabolites
CDP-DG(15:0/15:0); Coenzyme A; Cytidine monophosphate; Cytidine triphosphate; Dihydroxyacetone phosphate; Glycerol 3-phosphate; Hydrogen Ion; LysoPA(15:0/0:0); NAD; NADH; Oleoyl-CoA; PA(15:0/15:0); PG(16:0/16:0); PGP(15:0/15:0); Phosphate; Pyrophosphate; Tetradecanoyl-CoA ; Water

## Description
Cardiolipin (CL) is an important component of the inner mitochondrial membrane where it constitutes about 20% of the total lipid composition. It is essential for the optimal function of numerous enzymes that are involved in mitochondrial energy metabolism (Wikipedia). Cardiolipin biosynthesis occurs mainly in the mitochondria, but there also exists an alternative synthesis route for CDP-diacylglycerol that takes place in the endoplasmic reticulum. This second route may supplement this pathway. All membrane-localized enzymes are coloured dark green in the image. First, dihydroxyacetone phosphate (or glycerone phosphate) from glycolysis is used by the cytosolic enzyme glycerol-3-phosphate dehydrogenase [NAD(+)] to synthesize sn-glycerol 3-phosphate. Second, the mitochondrial outer membrane enzyme glycerol-3-phosphate acyltransferase esterifies an acyl-group to the sn-1 position of sn-glycerol 3-phosphate to form 1-acyl-sn-glycerol 3-phosphate (lysophosphatidic acid or LPA). Third, the enzyme 1-acyl-sn-glycerol-3-phosphate acyltransferase converts LPA into phosphatidic acid (PA or 1,2-diacyl-sn-glycerol 3-phosphate) by esterifying an acyl-group to the sn-2 position of the glycerol backbone. PA is then transferred to the inner mitochondrial membrane to continue cardiolipin synthesis. Fourth, magnesium-dependent phosphatidate cytidylyltransferase catalyzes the conversion of PA into CDP-diacylglycerol. Fifth, CDP-diacylglycerol--glycerol-3-phosphate 3-phosphatidyltransferase synthesizes phosphatidylglycerophosphate (PGP). Sixth, phosphatidylglycerophosphatase and protein-tyrosine phosphatase dephosphorylates PGP to form phosphatidylglycerol (PG). Last, cardiolipin synthase catalyzes the synthesis of cardiolipin by transferring a phosphatidyl group from a second CDP-diacylglycerol to PG. It requires a divalent metal cation cofactor.

## References
PMID 3027100, PMID 3755721, PMID 3015943, PMID 1721057, PMID 16682971, PMID 16141072